Lactobacillus_rhamnosus_GG_SEED_model (chan-csu/modelEcnLggExoMetabolomes): Fructose utilization
Organism: Lacticaseibacillus rhamnosus GG
3 reactions and 5 genes.

reaction | equation | compartment | EC | gene rule | PMID
ATP:D-tagatose-6-phosphate 1-phosphotransferase | ATP + D-Tagatose 6-phosphate -> ADP + H+ + D-Tagatose 1,6-biphosphate | cytosol | 2.7.1.11, 2.7.1.144, 2.7.1.145, 2.7.1.56 | LGG_RS06575 or LGG_RS03130 | -
D-fructose transport via PEP:Pyr PTS | D-Fructose [extracellular space] + Phosphoenolpyruvate [cytosol] <-> Pyruvate [cytosol] + D-fructose-1-phosphate [cytosol] | several | - | (LGG_RS06500 and LGG_RS08755 and LGG_RS08760) or (LGG_RS06500 and LGG_RS08755 and LGG_RS08760 and unknown gene) | -
ATP:D-fructose-1-phosphate 6-phosphotransferase | ATP + D-fructose-1-phosphate -> ADP + H+ + D-fructose-1,6-bisphosphate | cytosol | 2.7.1.56 | LGG_RS03130 | -